AGORA 1.03 Clostridium botulinum E1 str. 'BoNT E Beluga': Urea cycle
Organism: Clostridium botulinum E1 str. 'BoNT E Beluga'
8 reactions and 8 genes.

1. N-acetylglutamate synthase, EC 2.3.1.1
   Acetyl-CoA + L-glutamate(1-) → N-acetyl-L-glutamate(2-) + CoA + H+  (cytosol)
   Genes: 536233.3.peg.384

2. Acetylornithine deacetylase, reversible
   N(2)-acetyl-L-ornithine + H2O ⇌ acetate + Ornithine  (cytosol)
   Genes: g.2143.peg.2678

3. L Citrulline N5 carbamoyldihydrolase
   L-citrulline + H2O + 2 H+ ⇌ CO2 + Ammonium + Ornithine  (cytosol)
   Genes: g.2143.peg.955

4. ornithine carbamoyltransferase, EC 2.1.3.3
   Carbamoyl phosphate + Ornithine ⇌ L-citrulline + H+ + phosphate  (cytosol)
   Genes: g.2143.peg.2876 or g.2143.peg.3448

5. Ornithine Decarboxylase, EC 4.1.1.17
   H+ + Ornithine → CO2 + Putrescine  (cytosol)
   Genes: g.2143.peg.1776

6. Spermidine Synthase, EC 2.5.1.16
   S-Adenosylmethioninamine + Putrescine → 5-Methylthioadenosine + H+ + Spermidine  (cytosol)
   Genes: g.2143.peg.1717

7. N-acetyl-g-glutamyl-phosphate reductase, EC 1.2.1.38
   2-acetamido-5-oxopentanoate + NADP+ + phosphate ⇌ N-acetyl-L-gamma-glutamyl phosphate(3-) + H+ + NADPH  (cytosol)
   Genes: 536233.3.peg.385

8. L-Glutamate 5-Semialdehyde Dehydratase (Spontaneous)
   L-Glutamate 5-semialdehyde → 1-Pyrroline-5-carboxylate + H2O + H+  (cytosol)
   Genes: unknown gene